One subsystem of Th17_SpecificModel_matlab (HelikarLab/COMO), a genome-scale metabolic model of Homo sapiens: 3 reactions and 2 genes.

1. Adenine phosphoribosyltransferase, EC 2.4.2.7
   Adenine + 5-Phospho-Alpha-D-Ribose 1-Diphosphate -> Adenosine Monophosphate + Diphosphate  (cytoplasm)
   Genes: APRT

2. Guanine phosphoribosyltransferase, EC 2.4.2.8
   Guanine + 5-Phospho-Alpha-D-Ribose 1-Diphosphate -> Guanosine-5'-Monophosphate + Diphosphate  (cytoplasm)
   Genes: HPRT1
   Note: Guanine and 6-mercaptopurine can replace hypoxanthine  EC added (2.4.2.7 makes the same reaction) IT

3. Hypoxanthine phosphoribosyltransferase (Hypoxanthine), EC 2.4.2.8
   Hypoxanthine + 5-Phospho-Alpha-D-Ribose 1-Diphosphate -> Inosine-5'-Monophosphate + Diphosphate  (cytoplasm)
   Genes: HPRT1
   Note: Guanine (see GUAPRT) and 6-mercaptopurine can replace hypoxanthine

Genes: APRT, HPRT1

Subsystem: Nucleotide salvage pathway